AGORA2 Streptococcus pneumoniae INV104: Squalene and cholesterol synthesis
Organism: Streptococcus pneumoniae INV104
5 reactions and 5 genes.

1. Hydroxymethylglutaryl CoA synthase (HMGCOAS), EC 2.3.3.10
   CoA + H+ + Hydroxymethylglutaryl-CoA <=> Acetoacetyl-CoA + Acetyl-CoA + H2O  (cytosol)
   Genes: INV104_RS08460

2. Mevalonate Kinase (ATP) Cytosol (MEVK1c)
   ATP + (R)-mevalonate => (R)-5-phosphonatomevalonate(3-) + ADP + H+  (cytosol)
   Genes: INV104_RS01915

3. Phosphomevalonate Kinase, Cytosol (PMEVKc)
   (R)-5-phosphonatomevalonate(3-) + ATP => (R)-5-Diphosphomevalonate + ADP  (cytosol)
   Genes: INV104_RS01925

4. Diphosphomevalonate Decarboxylase, Cytosol (DPMVDc)
   (R)-5-Diphosphomevalonate + ATP => ADP + CO2 + Isopentenyl diphosphate + phosphate  (cytosol)
   Genes: INV104_RS01920

5. Isopentenyl-Diphosphate D-Isomerase (IPDDI), EC 5.3.3.2
   Isopentenyl diphosphate <=> Dimethylallyl diphosphate  (cytosol)
   Genes: INV104_RS01930

Genes: INV104_RS01920, INV104_RS08460, INV104_RS01930, INV104_RS01915, INV104_RS01925